combined_model (LewisLabUCSD/celegans_reconciliation): Transport Mitochondrial
Organism: an organism or community that the file does not name
4 reactions and 6 genes.

1. phosphate transporter, mitochondrial (PIt2m)
   Phosphate [cytosol] + H+ [cytosol] ⇌ Phosphate [mitochondrion] + H+ [mitochondrion]
   Genes: (F01G4.6) or (T05F1.8) or (C33F10.12) or (C14C10.1) or (T10F2.2)
   Evidence: PMID 14598172
   Note: NOTES:Symport IF

2. ornithine mitochondrial transport exchange with citruline (ORNt4m)
   L-citrulline [cytosol] + H+ [cytosol] + Ornithine [mitochondrion] ⇌ H+ [mitochondrion] + Ornithine [cytosol] + L-citrulline [mitochondrion]
   Genes: T10F2.2
   Note: NOTES:TDV (ornithine carrier)

3. citrulline mitochondrial transport via proton antiport (CITRtm)
   L-citrulline [mitochondrion] ⇌ L-citrulline [cytosol]
   Genes: T10F2.2
   Evidence: PMID 14598172

4. Mitochondrial Carrier (MC) TCDB:2.A.29.19.1 (r2408)
   H+ [cytosol] + Ornithine [cytosol] + L-histidine [mitochondrion] → H+ [mitochondrion] + Ornithine [mitochondrion] + L-histidine [cytosol]
   Genes: B0432.4
   Evidence: PMID 14598172